# Fatty acid metabolism - Halorhabdus utahensis
KEGG pathway hut01212
Organism: Halorhabdus utahensis (Prokaryotes > Archaea > Methanobacteriota > Halorhabdus)
Genes are placed on KEGG's reference pathway by orthology. The organism may not use every step.
Only part of this genome's gene assignments is listed here.
Class: Pathway map

[Reactions]
- 3-Oxohexanoyl-CoA <=> Butanoyl-CoA + Acetyl-CoA. Acetyl-CoA + Butanoyl-CoA <=> CoA + 3-Oxohexanoyl-CoA (R01177, EC 2.3.1.9). Catalysed by acetyl-CoA C-acetyltransferase: Huta_0597.
- Acetoacetyl-CoA <=> Acetyl-CoA. 2 Acetyl-CoA <=> CoA + Acetoacetyl-CoA (R00238, EC 2.3.1.9). Catalysed by acetyl-CoA C-acetyltransferase: Huta_0597.
